Nucleotide interconversion in an organism or community that the file does not name
Subsystem of Leaf371 (apachecolab/GEM-Generation-Pipeline), a genome-scale metabolic model of an organism or community that the file does not name. It holds 75 reactions and 78 genes.

1. Adenylate kinase (ADK1), EC 2.7.4.3
   AMP + ATP <=> 2 ADP  (cytosol)
   Genes: WP_062596571.1
   Rhea 12973, 12974; KEGG R00127; MetaNetX MNXR95450

2. Adentylate kinase (GTP) (ADK3), EC 2.7.4.10, 2.7.4.4
   AMP + GTP <=> ADP + GDP  (cytosol)
   Genes: WP_062596571.1
   Rhea 29863, 29864; MetaNetX MNXR190581

3. Adenylate cyclase (ADNCYC), EC 4.6.1.1
   ATP => CAMP + Diphosphate  (cytosol)
   Genes: WP_062591999.1 or WP_062594318.1 or WP_062597122.1 or WP_062597257.1 or WP_162242432.1
   Rhea 15389, 15390; KEGG R00089; MetaNetX MNXR95444

4. 3',5'-cyclic-nucleotide phosphodiesterase (PDE1), EC 3.1.4.17, 3.1.4.53
   CAMP + H_2O => AMP + H+  (cytosol)
   Genes: WP_062592226.1 or WP_062592588.1 or WP_062594360.1
   Rhea 25277, 25278; KEGG R00191; MetaNetX MNXR95886

5. Cytidylate kinase (CMP) (CYTK1), EC 2.7.4.14, 2.7.4.25
   ATP + CMP <=> ADP + CDP  (cytosol)
   Genes: WP_062595359.1
   Rhea 11600, 11601; KEGG R00512; MetaNetX MNXR190870

6. Adenylate kinase (CPK1)
   CMP + CTP <=> 2 CDP  (cytosol)
   Genes: WP_062596571.1
   MetaNetX MNXR96876

7. Adenylate kinase (CYTK2_1)
   CTP + DCMP <=> CDP + DCDP  (cytosol)
   Genes: WP_062596571.1
   MetaNetX MNXR97054

8. Nucleoside-diphosphate kinase (ATP:CDP) (NDPK3), EC 2.7.4.6
   ATP + CDP <=> ADP + CTP  (cytosol)
   Genes: WP_062594862.1 or WP_062596571.1
   Rhea 25237, 25238; KEGG R00570; MetaNetX MNXR188503

9. Ribonucleoside-diphosphate reductase (CDP) (RNDR3), EC 1.17.4.1
   CDP + Reduced thioredoxin => DCDP + H_2O + Oxidized thioredoxin  (cytosol)
   Genes: WP_062477287.1 or WP_062596298.1 or WP_062596444.1
   MetaNetX MNXR146326

10. Cytidylate kinase (dCMP) (CYTK2), EC 2.7.4.13, 2.7.4.14, 2.7.4.25
   ATP + DCMP <=> ADP + DCDP  (cytosol)
   Genes: WP_062595359.1
   Rhea 25094, 25095; KEGG R01665; MetaNetX MNXR97053

11. Nucleoside-diphosphate kinase (ATP:dCDP) (NDPK7), EC 2.7.4.6
   ATP + DCDP <=> ADP + DCTP  (cytosol)
   Genes: WP_062594862.1 or WP_062596571.1
   Rhea 27678, 27679; KEGG R02326; MetaNetX MNXR101939

12. DCTP deaminase (DCTPD), EC 3.5.4.13
   DCTP + H_2O + H+ => DUTP + Ammonium  (cytosol)
   Genes: WP_062595187.1 or WP_062596128.1
   Rhea 22680, 22681; KEGG R02325; MetaNetX MNXR155694

13. Nucleoside-diphosphate kinase (ATP:dUDP) (NDPK6), EC 2.7.4.6
   ATP + DUDP <=> ADP + DUTP  (cytosol)
   Genes: WP_062594862.1 or WP_062596571.1
   Rhea 28582, 28583; KEGG R02331; MetaNetX MNXR101938

14. Adenine deaminase (ADD), EC 3.5.4.2
   Adenine + H_2O + H+ => Hypoxanthine + Ammonium  (cytosol)
   Genes: WP_062592149.1 or WP_062595496.1
   Rhea 23688, 23689; KEGG R01244; MetaNetX MNXR152871

15. Hypoxanthine dehydrogenase (HXAND), EC 1.17.1.4
   H_2O + Hypoxanthine + NAD+ => H+ + NADH + Xanthine  (cytosol)
   Genes: WP_062593036.1 or WP_062593038.1 or WP_062594307.1 or WP_062595965.1 or WP_062595970.1 or WP_062597263.1 or (WP_062592128.1 and WP_062592130.1) or (WP_062595965.1 and WP_062597262.1) or (WP_062595966.1 and WP_062595967.1 and WP_062597263.1)
   Rhea 24670, 24671; KEGG R01768; MetaNetX MNXR145262

16. ADPribose diphosphatase (ADPRDP), EC 3.6.1.13
   ADPribose + H_2O => AMP + 2 H+ + Alpha-D-Ribose 5-phosphate  (cytosol)
   Genes: WP_062594811.1 or WP_062594930.1
   KEGG R01054; MetaNetX MNXR152012

17. AMP deaminase (AMPD2)
   AMP + H_2O => IMP + Ammonia  (cytosol)
   Genes: WP_062594886.1
   KEGG R00181; MetaNetX MNXR190279

18. Adenylosuccinate synthase (ADSS), EC 6.3.4.4
   L-Aspartate + GTP + IMP => N6-(1,2-Dicarboxyethyl)-AMP + GDP + 2 H+ + Phosphate  (cytosol)
   Genes: WP_062595757.1
   Rhea 15753, 15754; KEGG R01135; MetaNetX MNXR192666

19. IMP dehydrogenase (IMPD), EC 1.1.1.205
   H_2O + IMP + NAD+ => H+ + NADH + Xanthosine 5'-phosphate  (cytosol)
   Genes: WP_062594521.1
   Rhea 11708, 11709; KEGG R01130; MetaNetX MNXR188253

20. GMP synthase (GMPS), EC 6.3.5.2
   ATP + Ammonium + Xanthosine 5'-phosphate => AMP + GMP + 2 H+ + Diphosphate  (cytosol)
   Genes: WP_062595311.1
   Rhea 18301, 18302; KEGG R01230; MetaNetX MNXR188147

21. Guanylate kinase (GMP:ATP) (GK1), EC 2.7.4.8
   ATP + GMP <=> ADP + GDP  (cytosol)
   Genes: WP_062594845.1
   Rhea 20780, 20781; KEGG R00332; MetaNetX MNXR188119

22. 5'-nucleotidase (GMP) (NTD9), EC 3.1.3.5
   GMP + H_2O => Guanosine + Phosphate  (cytosol)
   Genes: WP_062594808.1 or WP_062594819.1
   Rhea 27714, 27715; KEGG R01227; MetaNetX MNXR188143

23. Ribosylpyrimidine nucleosidase (GNNUC), EC 3.2.2.1, 3.2.2.8
   Guanosine + H_2O => Guanine + D-Ribose  (cytosol)
   Genes: WP_062595248.1
   Rhea 30771, 30772; KEGG R01677; MetaNetX MNXR145108

24. GMP synthase (GMPS2), EC 6.3.5.2
   ATP + L-Glutamine + H_2O + Xanthosine 5'-phosphate => AMP + L-Glutamate + GMP + 2 H+ + Diphosphate  (cytosol)
   Genes: WP_062595311.1 or WP_062595404.1
   Rhea 11680, 11681; KEGG R01231; MetaNetX MNXR188149

25. 5'-nucleotidase (XMP) (NTD10), EC 3.1.3.5
   H_2O + Xanthosine 5'-phosphate => Phosphate + Xanthosine  (cytosol)
   Genes: WP_062594819.1
   Rhea 28530, 28531; KEGG R02719; MetaNetX MNXR188525

26. Xanthosine hydrolase (XTSNH), EC 3.2.2.1
   H_2O + Xanthosine => D-Ribose + Xanthine  (cytosol)
   Genes: WP_062595248.1 or WP_062595921.1
   Rhea 27994, 27995; KEGG R02143; MetaNetX MNXR189024

27. AMP nucleosidase (AMPN), EC 3.2.2.4
   AMP + H_2O => Adenine + Alpha-D-Ribose 5-phosphate  (cytosol)
   Genes: WP_062594739.1
   KEGG R00182; MetaNetX MNXR190676

28. Purine-nucleoside phosphorylase (Adenosine) (PUNP1), EC 2.4.2.1
   Adenosine + Phosphate <=> Adenine + Alpha-D-Ribose 1-phosphate  (cytosol)
   Genes: WP_062594913.1
   Rhea 27642, 27643; KEGG R01561; MetaNetX MNXR133777

29. Ap4A hydrolase (AP4AH), EC 3.6.1.41
   P1,P4-Bis(5'-adenosyl) tetraphosphate + H_2O => 2 ADP + 2 H+  (cytosol)
   Genes: WP_082477105.1
   Rhea 24252, 24253; KEGG R00125; MetaNetX MNXR190680

30. 3',5'-bisphosphate nucleotidase (BPNT), EC 3.1.3.7, 3.1.3.97
   H_2O + Adenosine 3',5'-bisphosphate => AMP + Phosphate  (cytosol)
   Genes: WP_062591928.1 or WP_062594560.1
   Rhea 10040, 10041; KEGG R00188; MetaNetX MNXR190736

31. 3'-Phospho-5'-adenylyl sulfate 3'-phosphohydrolase (BPNT2), EC 3.1.3.7
   H_2O + 3'-Phosphoadenylyl sulfate => Adenosine 5'-phosphosulfate + Phosphate  (cytosol)
   Genes: WP_062594560.1
   KEGG R00508; MetaNetX MNXR190738

32. Adenylyl-sulfate kinase (ADSK), EC 2.7.1.25
   Adenosine 5'-phosphosulfate + ATP => ADP + H+ + 3'-Phosphoadenylyl sulfate  (cytosol)
   Genes: WP_082476794.1 or (WP_062591739.1 and WP_082476794.1)
   Rhea 24152, 24153; KEGG R00509; MetaNetX MNXR190488

33. Cytidine hydrolase (CYTDH), EC 3.2.2.3, 3.2.2.8
   Cytidine + H_2O => Cytosine + D-Ribose  (cytosol)
   Genes: WP_062595248.1 or WP_062595921.1
   Rhea 27958, 27959; KEGG R02137; MetaNetX MNXR190858

34. Deoxyadenosine deaminase (DADA), EC 3.5.4.4
   Deoxyadenosine + H_2O + H+ => Deoxyinosine + Ammonium  (cytosol)
   Genes: WP_062595496.1
   Rhea 28190, 28191; KEGG R02556; MetaNetX MNXR97076

35. Guanosine 3'-diphosphate 5'-triphosphate 3'-diphosphatase (GDPTPDP), EC 3.1.7.2
   Guanosine 3'-diphosphate 5'-triphosphate + H_2O => GTP + Diphosphate  (cytosol)
   Genes: WP_062594759.1
   Rhea 33055, 33056; MetaNetX MNXR188101

36. Inosine hydrolase (INSH), EC 3.2.2.1, 3.2.2.2, 3.2.2.8
   H_2O + Inosine => Hypoxanthine + D-Ribose  (cytosol)
   Genes: WP_062595248.1 or WP_062595921.1
   Rhea 16657, 16658; KEGG R01770; MetaNetX MNXR145303

37. Nucleoside diphosphatase  GDP (NDP3), EC 3.6.1.42, 3.6.1.5, 3.6.1.6
   GDP + H_2O => GMP + H+ + Phosphate  (cytosol)
   Genes: WP_062593662.1
   Rhea 22156, 22157; KEGG R00328; MetaNetX MNXR188495

38. Nucleoside diphosphatase  UDP (NDP7), EC 3.1.3.2, 3.6.1.5, 3.6.1.6, 3.6.1.9
   H_2O + UDP => H+ + Phosphate + UMP  (cytosol)
   Genes: WP_062593662.1
   KEGG R00155; MetaNetX MNXR188497

39. UMP kinase (UMPK), EC 2.7.4.14, 2.7.4.22, 2.7.4.4
   ATP + UMP <=> ADP + UDP  (cytosol)
   Genes: WP_062593418.1 or WP_062595359.1
   Rhea 24400, 24401; KEGG R00158; MetaNetX MNXR188974

40. 5'-nucleotidase (dIMP) (NTD12)
   DIMP C10H12N4O7P + H_2O => Deoxyinosine + Phosphate  (cytosol)
   Genes: WP_062594808.1
   Rhea 29383, 29384; MetaNetX MNXR102031

41. 5'-nucleotidase (dAMP) (NTD6), EC 3.1.3.5, 3.1.3.89
   DAMP + H_2O => Deoxyadenosine + Phosphate  (cytosol)
   Genes: WP_062594808.1 or WP_062594819.1
   Rhea 29371, 29372; KEGG R02088; MetaNetX MNXR102036

42. 5'-nucleotidase (AMP) (NTD7), EC 3.1.3.5
   AMP + H_2O => Adenosine + Phosphate  (cytosol)
   Genes: WP_062594808.1 or WP_062594819.1
   Rhea 29375, 29376; KEGG R00183; MetaNetX MNXR188533

43. Adenosine kinase (ADNK1), EC 2.7.1.20, 2.7.1.74
   Adenosine + ATP => ADP + AMP + H+  (cytosol)
   Genes: WP_062595610.1 or WP_062596571.1
   Rhea 20824, 20825; KEGG R00185; MetaNetX MNXR190585

44. 5'-nucleotidase (dGMP) (NTD8), EC 3.1.3.5, 3.1.3.89
   DGMP + H_2O => Deoxyguanosine + Phosphate  (cytosol)
   Genes: WP_062594808.1 or WP_062594819.1
   Rhea 29379, 29380; KEGG R01968; MetaNetX MNXR145799

45. Deoxyguanosine kinase (DGNSK), EC 2.7.1.113, 2.7.1.145, 2.7.1.74
   ATP + Deoxyguanosine => ADP + DGMP + H+  (cytosol)
   Rhea 19201, 19202; KEGG R01967; MetaNetX MNXR153330

46. Deoxyguanylate kinase (dGMP:ATP) (DGK1), EC 2.7.4.12, 2.7.4.13, 2.7.4.8
   ATP + DGMP <=> ADP + DGDP  (cytosol)
   Genes: WP_062594845.1
   Rhea 12697, 12698; KEGG R02090; MetaNetX MNXR153326

47. Nucleoside-diphosphate kinase (ATP:dGDP) (NDPK5), EC 2.7.4.6
   ATP + DGDP <=> ADP + DGTP  (cytosol)
   Genes: WP_062594862.1 or WP_062596571.1
   Rhea 27690, 27691; KEGG R01857; MetaNetX MNXR96118

48. Nucleoside triphosphate tripolyhydrolase (NTPTP1), EC 3.1.5.1
   DGTP + H_2O => Deoxyguanosine + Inorganic triphosphate  (cytosol)
   Genes: WP_062596718.1
   Rhea 15193, 15194; KEGG R01856; MetaNetX MNXR102057

49. Adenylate kinase (Inorganic triphosphate) (ADK2), EC 2.7.4.3
   AMP + Inorganic triphosphate <=> ADP + Diphosphate  (cytosol)
   Genes: WP_062596571.1
   MetaNetX MNXR95451

50. Nucleoside-triphosphatase (GTP) (NTP3), EC 3.6.1.15, 3.6.1.5, 3.6.5.1, 3.6.5.2, 3.6.5.3, 3.6.5.4, 3.6.5.5, 3.6.5.6
   GTP + H_2O => GDP + H+ + Phosphate  (cytosol)
   Genes: WP_062594496.1 or WP_062595348.1 or WP_062595697.1 or WP_062595890.1 or WP_062596506.1 or WP_156468238.1 or (WP_062594497.1 and WP_062595285.1 and WP_062595469.1 and WP_062596351.1)
   Rhea 19669, 19670; KEGG R00335; MetaNetX MNXR188537

51. Nucleoside triphosphate pyrophosphorylase (ditp) (NTPP10), EC 3.6.1.-, 3.6.1.66
   DITP(4-) + H_2O => DIMP C10H12N4O7P + H+ + Diphosphate  (cytosol)
   Genes: WP_062595285.1
   Rhea 28342, 28343; KEGG R03531; MetaNetX MNXR145805

52. Nucleoside triphosphate pyrophosphorylase (xtp) (NTPP11), EC 3.6.1.-, 3.6.1.66
   H_2O + XTP => H+ + Diphosphate + Xanthosine 5'-phosphate  (cytosol)
   Genes: WP_062595285.1
   Rhea 28610, 28611; KEGG R02720; MetaNetX MNXR188541

53. Nucleoside triphosphate pyrophosphorylase (dttp) (NTPP7), EC 3.6.1.19, 3.6.1.9
   DTTP + H_2O => DTMP + H+ + Diphosphate  (cytosol)
   Genes: WP_062593406.1 or WP_062595130.1
   Rhea 28534, 28535; KEGG R11323; MetaNetX MNXR97809

54. DTMP kinase (DTMPK), EC 2.7.4.12, 2.7.4.13, 2.7.4.9
   ATP + DTMP <=> ADP + DTDP  (cytosol)
   Genes: WP_062593185.1
   Rhea 13517, 13518; KEGG R02094; MetaNetX MNXR97804

55. Nucleoside-diphosphate kinase (ATP:dTDP) (NDPK4), EC 2.7.4.6
   ATP + DTDP <=> ADP + DTTP  (cytosol)
   Genes: WP_062594862.1 or WP_062596571.1
   Rhea 27682, 27683; KEGG R02093; MetaNetX MNXR101937

56. Nucleoside triphosphate pyrophosphorylase (itp) (NTPP9), EC 3.6.1.-, 3.6.1.8, 3.6.1.9
   H_2O + ITP => H+ + IMP + Diphosphate  (cytosol)
   Genes: WP_062595285.1
   Rhea 29399, 29400; KEGG R00720; MetaNetX MNXR188549

57. 3',5'-cyclic-nucleotide phosphodiesterase (PDE4), EC 3.1.4.17, 3.1.4.35
   3',5'-Cyclic GMP + H_2O => GMP + H+  (cytosol)
   Genes: WP_062592226.1 or WP_062592588.1 or WP_062594360.1 or WP_062594924.1 or WP_062595786.1
   Rhea 16957, 16958; KEGG R01234; MetaNetX MNXR189614

58. Guanosine-3',5'-bis(diphosphate) 3'-diphosphatase (PPGPPDP), EC 3.1.7.2
   H_2O + Guanosine 3',5'-bis(diphosphate) => GDP + Diphosphate  (cytosol)
   Genes: WP_062594759.1
   Rhea 14253, 14254; KEGG R00336; MetaNetX MNXR188692

59. Thioredoxin reductase (NADPH) (TRDR), EC 1.6.4.5, 1.8.1.9
   H+ + NADPH + Oxidized thioredoxin => NADP+ + Reduced thioredoxin  (cytosol)
   Genes: WP_062592285.1 or WP_062595667.1 or WP_062596298.1 or (WP_062477287.1 and WP_062592285.1)
   MetaNetX MNXR146526

60. Ribonucleoside-diphosphate reductase (ADP) (RNDR1), EC 1.17.4.1
   ADP + Reduced thioredoxin => DADP + H_2O + Oxidized thioredoxin  (cytosol)
   Genes: WP_062477287.1 or WP_062596298.1 or WP_062596444.1
   MetaNetX MNXR146314

61. Adenylate kinase (d form) (ADKd)
   DAMP + DATP <=> 2 DADP  (cytosol)
   Genes: WP_062596571.1
   MetaNetX MNXR95454

62. Nucleoside-diphosphate kinase (ATP:dADP) (NDPK8), EC 2.7.4.6
   ATP + DADP <=> ADP + DATP  (cytosol)
   Genes: WP_062594862.1 or WP_062596571.1
   Rhea 27674, 27675; KEGG R01137; MetaNetX MNXR101940

63. Ribonucleoside-diphosphate reductase (UDP) (RNDR4), EC 1.17.4.1
   Reduced thioredoxin + UDP => DUDP + H_2O + Oxidized thioredoxin  (cytosol)
   Genes: WP_062477287.1 or WP_062596298.1 or WP_062596444.1
   MetaNetX MNXR146332

64. Uridylate kinase (dUMP) (URIDK2r), EC 2.7.4.13, 2.7.4.4, 2.7.4.9
   ATP + DUMP <=> ADP + DUDP  (cytosol)
   Genes: WP_062593418.1
   Rhea 30655, 30656; KEGG R02098; MetaNetX MNXR105160

65. Deoxyuridine kinase (ATP:Deoxyuridine) (DURIK1), EC 2.7.1.145, 2.7.1.21
   ATP + Deoxyuridine => ADP + DUMP + H+  (cytosol)
   Genes: WP_062592165.1
   Rhea 28206, 28207; KEGG R02099; MetaNetX MNXR97817

66. Thymidylate synthase (TMDS), EC 2.1.1.45
   DUMP + 5,10-Methylenetetrahydrofolate => 7,8-Dihydrofolate + DTMP  (cytosol)
   Genes: WP_062592528.1
   Rhea 12104, 12105; KEGG R02101; MetaNetX MNXR188916

67. Deoxyuridine phosphorylase (DURIPP), EC 2.4.2.1, 2.4.2.2, 2.4.2.3, 2.4.2.4
   Deoxyuridine + Phosphate <=> 2-Deoxy-D-ribose 1-phosphate + Uracil  (cytosol)
   Genes: WP_062595499.1
   Rhea 22824, 22825; KEGG R02484; MetaNetX MNXR153408

68. Guanylate cyclase (GUACYC), EC 4.6.1.1, 4.6.1.2
   GTP => 3',5'-Cyclic GMP + Diphosphate  (cytosol)
   Genes: WP_062591890.1 or WP_062591999.1 or WP_062592226.1 or WP_062593960.1 or WP_062594318.1 or WP_062595514.1 or WP_062595786.1
   Rhea 13665, 13666; KEGG R00434; MetaNetX MNXR189648

69. Nucleoside-diphosphate kinase (ATP:GDP) (NDPK1), EC 2.7.4.6
   ATP + GDP <=> ADP + GTP  (cytosol)
   Genes: WP_062594862.1 or WP_062596571.1
   Rhea 27686, 27687; KEGG R00330; MetaNetX MNXR190718

70. Nucleoside-diphosphate kinase (ATP:UDP) (NDPK2), EC 2.7.4.6
   ATP + UDP <=> ADP + UTP  (cytosol)
   Genes: WP_062594862.1 or WP_062596571.1
   Rhea 25098, 25099; KEGG R00156; MetaNetX MNXR188501

71. CTP synthase  NH3 (CTPS1), EC 6.3.4.2
   ATP + Ammonium + UTP => ADP + CTP + 2 H+ + Phosphate  (cytosol)
   Genes: WP_062596525.1
   Rhea 16597, 16598; KEGG R00571; MetaNetX MNXR190281

72. Nucleoside diphosphate kinase  ATPIDP (NDPK9), EC 2.7.4.6
   ATP + IDP <=> ADP + ITP  (cytosol)
   Genes: WP_062594862.1
   Rhea 30347, 30348; KEGG R00722; MetaNetX MNXR189751

73. 5'-nucleotidase (UMP) (NTD2pp), EC 3.1.3.5
   H_2O + UMP => Phosphate + Uridine  (periplasm)
   Genes: WP_062596925.1
   Rhea 29359, 29360; KEGG R00963; MetaNetX MNXR188529

74. Sulfate adenylyltransferase (SADT), EC 2.7.7.4
   ATP + H+ + Sulfate => Adenosine 5'-phosphosulfate + Diphosphate  (cytosol)
   Genes: WP_062591739.1 and WP_082476794.1
   Rhea 18133, 18134; KEGG R00529; MetaNetX MNXR188820

75. Thymidine kinase (ATP:thymidine) (TMDK1), EC 2.7.1.145, 2.7.1.21
   ATP + Thymidine => ADP + DTMP + H+  (cytosol)
   Genes: WP_062592165.1
   Rhea 19129, 19130; KEGG R01567; MetaNetX MNXR104885